# Pantothenate and CoA biosynthesis - Enterobacter hormaechei subsp. xiangfangensis 34399
KEGG pathway eclx00770
Organism: Enterobacter hormaechei subsp. xiangfangensis 34399 (Prokaryotes > Bacteria > Enterobacteria > Enterobacter)
Derived from the reference map by orthology, which does not show that the pathway is active here.
Class: Metabolism > Metabolism of cofactors and vitamins

[Pantothenate biosynthesis, valine/L-aspartate => pantothenate (module M00119, complete in this genome)]
(1) L-Valine <=> 3-Methyl-2-oxobutanoic acid. L-Valine + 2-Oxoglutarate <=> 3-Methyl-2-oxobutanoic acid + L-Glutamate (R01214, EC 2.6.1.42). Catalysed by branched-chain amino acid aminotransferase: LI66_22050.
(2) 3-Methyl-2-oxobutanoic acid => 2-Dehydropantoate. 5,10-Methylenetetrahydrofolate + 3-Methyl-2-oxobutanoic acid + H2O <=> Tetrahydrofolate + 2-Dehydropantoate (R01226, EC 2.1.2.11). Catalysed by 3-methyl-2-oxobutanoate hydroxymethyltransferase: panB (LI66_03940).
(3) 2-Dehydropantoate <=> (R)-Pantoate. (R)-Pantoate + NADP+ <=> 2-Dehydropantoate + NADPH + H+ (R02472, EC 1.1.1.169). Catalysed by 2-dehydropantoate 2-reductase: LI66_04805, LI66_05490.
(4) New starting compound: L-Aspartate => beta-Alanine. L-Aspartate <=> beta-Alanine + CO2 (R00489, EC 4.1.1.11). Catalysed by aspartate 1-decarboxylase: LI66_03930.
(5) (R)-Pantoate + beta-Alanine => Pantothenate. ATP + (R)-Pantoate + beta-Alanine <=> AMP + Diphosphate + Pantothenate (R02473, EC 6.3.2.1). Catalysed by pantoate--beta-alanine ligase: panC (LI66_03935).

[Coenzyme A biosynthesis, pantothenate => CoA (module M00120, complete in this genome)]
(1) Pantothenate => D-4'-Phosphopantothenate. ATP + Pantothenate <=> ADP + D-4'-Phosphopantothenate (R03018, EC 2.7.1.33). Catalysed by type I pantothenate kinase: LI66_01205.
(2) D-4'-Phosphopantothenate => (R)-4'-Phosphopantothenoyl-L-cysteine. CTP + D-4'-Phosphopantothenate + L-Cysteine <=> CMP + Diphosphate + (R)-4'-Phosphopantothenoyl-L-cysteine (R04231, EC 6.3.2.5). Catalysed by phosphopantothenoylcysteine decarboxylase / phosphopantothenate---cysteine ligase: LI66_00635.
(3) (R)-4'-Phosphopantothenoyl-L-cysteine => Pantetheine 4'-phosphate. (R)-4'-Phosphopantothenoyl-L-cysteine <=> Pantetheine 4'-phosphate + CO2 (R03269, EC 4.1.1.36). Catalysed by phosphopantothenoylcysteine decarboxylase / phosphopantothenate---cysteine ligase: LI66_00635.
(4) Pantetheine 4'-phosphate <=> Dephospho-CoA. ATP + Pantetheine 4'-phosphate <=> Diphosphate + Dephospho-CoA (R03035, EC 2.7.7.3). Catalysed by pantetheine-phosphate adenylyltransferase: coaD (LI66_00660).
(5) Dephospho-CoA => CoA. ATP + Dephospho-CoA <=> ADP + CoA (R00130, EC 2.7.1.24). Catalysed by dephospho-CoA kinase: coaE (LI66_03740).

[Further reactions]
  3-Aminopropanal => beta-Alanine. 3-Aminopropanal + NAD+ + H2O <=> beta-Alanine + NADH + H+ (R00904, EC 1.2.1.3). Catalysed by aldehyde dehydrogenase (NAD+): LI66_02935.
  Pantetheine 4'-phosphate <=> Dephospho-CoA. Dephospho-CoA + H2O <=> Pantetheine 4'-phosphate + AMP (R03036, EC 3.6.1.9). Catalysed by nucleoside triphosphate diphosphatase: mazG (LI66_17945).
  CoA + Apo-[acyl-carrier protein] => Acyl-carrier protein + Adenosine 3',5'-bisphosphate. CoA + Apo-[acyl-carrier protein] <=> Adenosine 3',5'-bisphosphate + Acyl-carrier protein (R01625, EC 2.7.8.7, 2.7.8.-). Catalysed by holo-[acyl-carrier protein] synthase: acpS (LI66_16405); enterobactin synthetase component D / holo-[acyl-carrier protein] synthase: LI66_05620; 4'-phosphopantetheinyl transferase: LI66_21400.
  Acyl-carrier protein => Pantetheine 4'-phosphate + Apo-[acyl-carrier protein]. Acyl-carrier protein + H2O <=> Pantetheine 4'-phosphate + Apo-[acyl-carrier protein] (R01623, EC 3.1.4.14). Catalysed by acyl carrier protein phosphodiesterase: LI66_04700.
  Pyruvate => (S)-2-Acetolactate. (S)-2-Acetolactate + CO2 <=> 2 Pyruvate (R00226, EC 2.2.1.6). Catalysed by acetolactate synthase I/II/III large subunit: LI66_00165, LI66_03620, LI66_05530, LI66_18635, LI66_22060; acetolactate synthase I/III small subunit: LI66_00170, ilvH (LI66_03625); acetolactate synthase II small subunit: ilvM (LI66_22055).
  (S)-2-Acetolactate => (R)-2,3-Dihydroxy-3-methylbutanoate. (R)-2,3-Dihydroxy-3-methylbutanoate + NADP+ <=> (S)-2-Acetolactate + NADPH + H+ (R04439, EC 1.1.1.86). Catalysed by ketol-acid reductoisomerase: LI66_22030.
  (R)-2,3-Dihydroxy-3-methylbutanoate => 3-Methyl-2-oxobutanoic acid. (R)-2,3-Dihydroxy-3-methylbutanoate <=> 3-Methyl-2-oxobutanoic acid + H2O (R04441, EC 4.2.1.9). Catalysed by dihydroxy-acid dehydratase: LI66_22045.
  Pantetheine => Pantetheine 4'-phosphate. ATP + Pantetheine <=> ADP + Pantetheine 4'-phosphate (R02971, EC 2.7.1.33). Catalysed by type I pantothenate kinase: LI66_01205.
  N-((R)-Pantothenoyl)-L-cysteine => (R)-4'-Phosphopantothenoyl-L-cysteine. ATP + N-((R)-Pantothenoyl)-L-cysteine <=> ADP + (R)-4'-Phosphopantothenoyl-L-cysteine (R04391, EC 2.7.1.33). Catalysed by type I pantothenate kinase: LI66_01205.

[Modules complete in this genome]
  Valine/isoleucine biosynthesis, pyruvate => valine / 2-oxobutanoate => isoleucine (M00019)
  Pantothenate biosynthesis, valine/L-aspartate => pantothenate (M00119)
  Coenzyme A biosynthesis, pantothenate => CoA (M00120)
